SRR9274971.asm1 (Gibbons-Lab/2021_microbiome_course_data): Heavy Metal Tolerance
Organism: an organism or community that the file does not name
6 reactions and 3 genes.
The model file names no subsystems; reactions are grouped by the subsystem or pathway that their identifiers have in BiGG, VMH, KEGG or MetaCyc, so a group may be only a fragment of its pathway.

reaction | equation | compartment | EC | gene rule | PMID
Arsenite transporter via proton antiport  periplasm | Arsenite [cytosol] + H+ [periplasm] -> Arsenite [periplasm] + H+ [cytosol] | several | - | k141_312_5 | -
Cadmium  Cd2  transport out via proton antiport  cytosolexternal | Cadmium [cytosol] + H+ [periplasm] -> Cadmium [extracellular space] + H+ [cytosol] | several | - | k141_523_7 | -
Cadmium  Cd2  transport out via proton antiport  periplasmexternal | Cadmium [periplasm] + H+ [periplasm] -> Cadmium [extracellular space] + H+ [cytosol] | several | - | k141_523_7 | -
Copper  Cu2  transport out via proton antiport  periplasm | Copper [cytosol] + H+ [periplasm] + Potassium [periplasm] -> Copper [periplasm] + H+ [cytosol] + Potassium [cytosol] | several | - | k141_735_17 | -
Zinc  Zn2  transport out via proton antiport  cytosolexternal | H+ [periplasm] + Zinc [cytosol] -> H+ [cytosol] + Zinc [extracellular space] | several | - | k141_523_7 | -
Zinc  Zn2  transport out via proton antiport  periplasmexternal | H+ [periplasm] + Zinc [periplasm] -> H+ [cytosol] + Zinc [extracellular space] | several | - | k141_523_7 | -